Biosynthesis of ansamycins in Mycobacterium longobardum
Subsystem of 1108812.3 (emmamglass/ProbioticsAndWomensHealth), a genome-scale metabolic model of Mycobacterium longobardum. It holds 3 reactions and 5 genes.
The model file names no subsystems; reactions are grouped by the subsystem or pathway that their identifiers have in BiGG, VMH, KEGG or MetaCyc, so a group may be only a fragment of its pathway.
Gene identifiers with a prefix, such as apre:CNX65_16190, appear to be sequence matches in KEGG and can belong to other species.

reaction | equation | compartment | EC | gene rule | PMID
S-adenosyl-L-methionine:N-demethylansamitocin-P-3 N-methyltransferase | N-demethyl-AP-3 + S-Adenosyl-L-methionine <-> C15003P3 + S-Adenosyl-homocysteine + H+ | cytosol | 2.1.1.- | apre:CNX65_16190 or ami:Amir_3182 | -
1-deoxy-1-imino-D-erythrose 4-phosphate synthase | Aminofructose 6-phosphate + ribose-5-phosphate <-> Iminoerythrose 4-phosphate + Sedoheptulose7-phosphate | cytosol | 2.2.1.1 | rfa:A3L23_04943 or mhib:MHIB_17100 | -
R09854 | Isobutyryl-CoA + N-desmethyl-4,5-desepoxy-maytansinol <-> N-demethyl--4,5-desepoxy-ansamitocin P-3 + CoA | cytosol | - | apre:CNX65_16235 | -